blankName (saracardoso/Metabolic_Models): Fatty acid oxidation (part 2 of 3)
Organism: Homo sapiens
455 reactions and 65 genes.

160. Fatty Acid Beta Oxidation (C14->C14Oh), Mitochondrial (MAR05181)
   FAD + H2O + myristoyl-CoA → (S)-3-hydroxytetradecanoyl-CoA + FADH2  (mitochondria)
   Genes: ACADVL and HADHA
   Evidence: PMID 11427448

161. Transport of (S)-3-Hydroxytetradecanoyl Coenzyme A from Mitochondria into the Cytosol (MAR06586)
   (S)-3-hydroxytetradecanoyl-CoA [mitochondria] ⇌ (S)-3-hydroxytetradecanoyl-CoA [cytosol]
   Genes: DBI
   Evidence: PMID 20511713, 11859412, 16908521, 8001684

162. Fatty Acid Beta Oxidation (C16->C16Oh), Mitochondrial (MAR05329)
   FAD + H2O + palmitoyl-CoA → FADH2 + 3-Hydroxyhexadecanoyl Coenzyme A  (mitochondria)
   Genes: ACADVL and HADHA
   Evidence: PMID 9510849, 10657369

163. Transport of 3-Hydroxyhexadecanoylcoa from Mitochondria into the Cytosol (MAR06491)
   3-Hydroxyhexadecanoyl Coenzyme A [mitochondria] ⇌ 3-Hydroxyhexadecanoyl Coenzyme A [cytosol]
   Genes: DBI
   Evidence: PMID 20511713, 11859412, 16908521, 8001684

164. Fatty Acid Beta Oxidation (C18->C18Oh), Mitochondrial (MAR05371)
   FAD + H2O + stearoyl-CoA → FADH2 + (S)-3-Hydroxyoctadecanoyl Coenzyme A  (mitochondria)
   Genes: ACADVL and HADHA
   Evidence: PMID 11751554

165. Transport of (S)-3-Hydroxyoctadecanoyl Coenzyme A from Mitochondria into the Cytosol (MAR06528)
   (S)-3-Hydroxyoctadecanoyl Coenzyme A [mitochondria] ⇌ (S)-3-Hydroxyoctadecanoyl Coenzyme A [cytosol]
   Genes: DBI
   Evidence: PMID 20511713, 11859412, 16908521, 8001684

166. Beta Oxidation of Fatty Acid (MAR00874), EC 4.2.1.74
   CoA + dihomo-gamma-linolenoyl-CoA + FAD + H2O + NAD+ → acetyl-CoA + FADH2 + gamma-linolenoyl-CoA + H+ + NADH  (mitochondria)
   Genes: ACADM or ACADS

167. Beta Oxidation of Fatty Acid (MAR00799), EC 4.2.1.74
   5 CoA + gamma-linolenoyl-CoA + 5 H2O + 5 NAD+ + 2 O2 → 5 acetyl-CoA + 5 H+ + 2 H2O2 + 5 NADH + octanoyl-CoA  (mitochondria)
   Genes: ACADM or ACADS Closed in the default model.

168. Fatty Acid Beta Oxidation (C18:3->C16:3), Mitochondrial (MAR05358)
   CoA + FAD + gamma-linolenoyl-CoA + H2O + NAD+ → acetyl-CoA + FADH2 + H+ + NADH + 4,7,10-Hexadecatrienoyl Coenzyme A  (mitochondria)
   Genes: ACADVL and HADHA and HADHB
   Evidence: PMID 20195903, 20490924, 17143551

169. Fatty Acid Beta Oxidation (C16:3->C16:4), Mitochondrial (MAR05195)
   FAD + 4,7,10-Hexadecatrienoyl Coenzyme A → FADH2 + 2,4,7,10-Hexadecatetraenoyl Coenzyme A  (mitochondria)
   Genes: ACADVL
   Evidence: PMID 17374501

170. Fatty Acid Beta Oxidation (C16:4->C16:3), Mitochondrial (MAR05302)
   H+ + NADPH + 2,4,7,10-Hexadecatetraenoyl Coenzyme A → NADP+ + 3,7,10-Hexadecatrienoyl Coenzyme A  (mitochondria)
   Genes: DECR1
   Evidence: PMID 7818482

171. Isomerization (C16:3), Mitochondrial (MAR05229)
   3,7,10-Hexadecatrienoyl Coenzyme A → 2,7,10-Hexadecatrienoyl Coenzyme A  (mitochondria)
   Genes: ECI1
   Evidence: PMID 15351645

172. Fatty Acid Beta Oxidation (C16:3->C14:2), Mitochondrial (MAR05208)
   CoA + H2O + NAD+ + 2,7,10-Hexadecatrienoyl Coenzyme A → acetyl-CoA + H+ + NADH + 5,8-Tetradecadienoyl Coenzyme A  (mitochondria)
   Genes: HADHA and HADHB
   Evidence: PMID 20195903, 20490924, 17143551

173. Fatty Acid Beta Oxidation (C14:2->C12:2), Mitochondrial (MAR05123)
   CoA + FAD + H2O + NAD+ + 5,8-Tetradecadienoyl Coenzyme A → acetyl-CoA + FADH2 + H+ + NADH + 3,6-Dodecadienoyl Coenzyme A  (mitochondria)
   Genes: ACADVL and HADHA and HADHB
   Evidence: PMID 20195903, 20490924, 17143551

174. Isomerization (C12:2), Mitochondrial (MAR05075)
   3,6-Dodecadienoyl Coenzyme A → 2,6-Dodecadienoyl Coenzyme A  (mitochondria)
   Genes: ECI1
   Evidence: PMID 15351645

175. Fatty Acid Beta Oxidation (C12:2->C10:1), Mitochondrial (MAR05072)
   CoA + H2O + NAD+ + 2,6-Dodecadienoyl Coenzyme A → 4-cis-decenoyl-CoA + acetyl-CoA + H+ + NADH  (mitochondria)
   Genes: ECHS1 and HADH and ACAA2
   Evidence: PMID 20195903, 20490924, 17143551

176. Acyl Coenzyme A Oxidase (MAR04003), EC 1.3.3.6
   4-cis-decenoyl-CoA + O2 → 2-trans-4-cis-decadienoyl-CoA + H2O2  (mitochondria)
   Genes: ACOX1
   Evidence: PMID 11356164, 7775433

177. Reduction (C10:2->C10:1), Mitochondrial (MAR04970)
   2-trans-4-cis-decadienoyl-CoA + H+ + NADPH → NADP+ + trans-3-decenoyl-CoA  (mitochondria)
   Genes: DECR1
   Evidence: PMID 7818482

178. Beta Oxidation Fatty Acid (MAR00922), EC 4.2.1.74
   (8Z,11Z,14Z,17Z)-eicosatetraenoyl-CoA + CoA + FAD + H2O + NAD+ → (6Z,9Z,12Z,15Z)-octadecatetraenoyl-CoA + acetyl-CoA + FADH2 + H+ + NADH  (mitochondria)
   Genes: ACADM or ACADS

179. Beta Oxidation of Fatty Acid (MAR00818), EC 4.2.1.74
   (6Z,9Z,12Z,15Z)-octadecatetraenoyl-CoA + 5 CoA + FAD + 5 H2O + 5 NAD+ → 5 acetyl-CoA + FADH2 + 5 H+ + 5 NADH + octanoyl-CoA  (mitochondria)
   Genes: ACADM or ACADS Closed in the default model.

180. Fatty Acid Beta Oxidation (C18:4->C16:4), Mitochondrial (MAR05365)
   (6Z,9Z,12Z,15Z)-octadecatetraenoyl-CoA + CoA + FAD + H2O + NAD+ → acetyl-CoA + FADH2 + H+ + NADH + 4,7,10,13-Hexadecatetraenoyl Coenzyme A  (mitochondria)
   Genes: ACADVL and HADHA and HADHB
   Evidence: PMID 20195903, 20490924, 17143551

181. Fatty Acid Beta Oxidation (C16:4->C16:5), Mitochondrial (MAR05298)
   FAD + 4,7,10,13-Hexadecatetraenoyl Coenzyme A → FADH2 + 2,4,7,10,13-Hexadecapentaenoyl Coenzyme A  (mitochondria)
   Genes: ACADVL
   Evidence: PMID 17374501

182. Fatty Acid Beta Oxidation (C16:5->C16:4), Mitochondrial (MAR05312)
   H+ + NADPH + 2,4,7,10,13-Hexadecapentaenoyl Coenzyme A → NADP+ + 3,7,10,13-Hexadecatetraenoyl Coenzyme A  (mitochondria)
   Genes: DECR1
   Evidence: PMID 7818482

183. Isomerization (C16:4), Mitochondrial (MAR05306)
   3,7,10,13-Hexadecatetraenoyl Coenzyme A → 2,7,10,13-Hexadecatetraenoyl Coenzyme A  (mitochondria)
   Genes: ECI1
   Evidence: PMID 15351645

184. Fatty Acid Beta Oxidation (C16:4->C14:3), Mitochondrial (MAR05242)
   CoA + H2O + NAD+ + 2,7,10,13-Hexadecatetraenoyl Coenzyme A → acetyl-CoA + H+ + NADH + 5,8,11-Tetradecatrienoyl Coenzyme A  (mitochondria)
   Genes: HADHA and HADHB
   Evidence: PMID 20195903, 20490924, 17143551

185. Beta Oxidation of Long Chain Fatty Acid (MAR00930), EC 4.2.1.74
   (7Z,10Z,13Z,16Z)-docosatetraenoyl-CoA + CoA + FAD + H2O + NAD+ → acetyl-CoA + arachidonyl-CoA + FADH2 + H+ + NADH  (mitochondria)
   Genes: ACADM or ACADS

186. Beta Oxidation of Long Chain Fatty Acid (MAR00916), EC 1.3.99.3
   arachidonyl-CoA + 9 CoA + 5 FAD + 9 H2O + 9 NAD+ → 10 acetyl-CoA + 5 FADH2 + 9 H+ + 9 NADH  (mitochondria)
   Genes: ACADM or ACADS
   Evidence: PMID 2565344, 3035565

187. Beta Oxidation of Long Chain Fatty Acid (MAR00965), EC 4.2.1.74
   (4Z,7Z,10Z,13Z,16Z)-docosapentaenoyl-CoA + CoA + H2O + NAD+ + O2 → (5Z,8Z,11Z,14Z,17Z)-eicosapentaenoyl-CoA + acetyl-CoA + H+ + H2O2 + NADH  (mitochondria)
   Genes: ACADM or ACADS Closed in the default model.

188. Beta Oxidation of Fatty Acid (MAR00923), EC 4.2.1.74
   (5Z,8Z,11Z,14Z,17Z)-eicosapentaenoyl-CoA + CoA + H2O + NAD+ → (6Z,9Z,12Z,15Z)-octadecatetraenoyl-CoA + acetyl-CoA + H+ + NADH  (mitochondria)
   Genes: ACADM or ACADS Closed in the default model.

189. Beta Oxidation of Long Chain Fatty Acid (MAR00970), EC 4.2.1.74
   (4Z,7Z,10Z,13Z,16Z,19Z)-docosahexaenoyl-CoA + CoA + H2O + NAD+ → (5Z,8Z,11Z,14Z,17Z)-eicosapentaenoyl-CoA + acetyl-CoA + H+ + NADH  (mitochondria)
   Genes: ACADM or ACADS
   Evidence: PMID 2565344, 3035565

190. Beta Oxidation of Long Chain Fatty Acid (MAR00975), EC 4.2.1.74
   (15Z)-tetracosenoyl-CoA + 3 CoA + 3 H2O + 3 NAD+ + 3 O2 → 3 acetyl-CoA + 3 H+ + 3 H2O2 + 3 NADH + oleoyl-CoA  (peroxisome)
   Genes: (ACAA1 and HSD17B4 and ACOX1) or (ACAA1 and EHHADH and ACOX1)

191. Acetyl Coenzyme A C-Acyltransferase (MAR03483), EC 2.3.1.16
   3-oxo-all-cis-6,9,12,15,18-tetracosapentaenoyl-CoA + CoA + 2 H+ ⇌ acetyl-CoA + (7Z,10Z,13Z,16Z)-docosatetraenoyl-CoA  (peroxisome)
   Genes: ACAA1
   Evidence: PMID 11734209

192. Beta Oxidation of Long Chain Fatty Acid (MAR00952), EC 4.2.1.74
   CoA + H2O + NAD+ + O2 + (7Z,10Z,13Z,16Z)-docosatetraenoyl-CoA → acetyl-CoA + arachidonyl-CoA + H+ + H2O2 + NADH  (peroxisome)
   Genes: (ACAA1 and HSD17B4 and ACOX1) or (ACAA1 and EHHADH and ACOX1)

193. Palmitoyl Coenzyme A:L-Carnitine O-Palmitoyltransferase (MAR02123), EC 2.3.1.21
   arachidonyl-CoA + L-carnitine → CoA + arachidonyl-carnitine  (peroxisome)
   Genes: CPT1A and CPT2
   Evidence: PMID 1735445, 1988962, 2355017, 6361812, 7892212

194. Beta Oxidation of Long Chain Fatty Acid (MAR00977), EC 4.2.1.74
   (9Z,12Z,15Z,18Z)-tetracosatetraenoyl-CoA + CoA + H2O + NAD+ + O2 → acetyl-CoA + H+ + H2O2 + NADH + (7Z,10Z,13Z,16Z)-docosatetraenoyl-CoA  (peroxisome)
   Genes: (ACAA1 and HSD17B4 and ACOX1) or (ACAA1 and EHHADH and ACOX1)

195. Beta Oxidation of Long Chain Fatty Acid (MAR00978), EC 4.2.1.74
   (9Z,12Z,15Z,18Z,21Z)-tetracosapentaenoyl-CoA + CoA + H2O + NAD+ + O2 → acetyl-CoA + H+ + H2O2 + NADH + (7Z,10Z,13Z,16Z,19Z)-docosapentaenoyl-CoA  (peroxisome)
   Genes: (ACAA1 and HSD17B4 and ACOX1) or (ACAA1 and EHHADH and ACOX1)

196. Beta Oxidation of Long Chain Fatty Acid (MAR00982), EC 4.2.1.74
   (6Z,9Z,12Z,15Z,18Z)-tetracosapentaenoyl-CoA + CoA + H2O + NAD+ + O2 → (4Z,7Z,10Z,13Z,16Z)-docosapentaenoyl-CoA + acetyl-CoA + H+ + H2O2 + NADH  (peroxisome)
   Genes: (ACAA1 and HSD17B4 and ACOX1) or (ACAA1 and EHHADH and ACOX1)

197. Beta Oxidation of Long Chain Fatty Acid (MAR00968), EC 4.2.1.74
   (4Z,7Z,10Z,13Z,16Z)-docosapentaenoyl-CoA + CoA + H2O + NAD+ + O2 → acetyl-CoA + H+ + H2O2 + NADH + (5Z,8Z,11Z,14Z,17Z)-eicosapentaenoyl-CoA  (peroxisome)
   Genes: (ACAA1 and HSD17B4 and ACOX1) or (ACAA1 and EHHADH and ACOX1)

198. Beta Oxidation of Long Chain Fatty Acid (MAR00927), EC 4.2.1.74
   CoA + H2O + NAD+ + (5Z,8Z,11Z,14Z,17Z)-eicosapentaenoyl-CoA → acetyl-CoA + H+ + NADH + (6Z,9Z,12Z,15Z)-octadecatetraenoyl-CoA  (peroxisome)
   Genes: (ACAA1 and EHHADH and ACOX1) or (ACAA1 and HSD17B4 and ACOX1)

199. Beta Oxidation of Long Chain Fatty Acid (MAR00833), EC 4.2.1.74
   5 CoA + 5 H2O + 5 NAD+ + O2 + (6Z,9Z,12Z,15Z)-octadecatetraenoyl-CoA → 5 acetyl-CoA + 5 H+ + H2O2 + 5 NADH + octanoyl-CoA  (peroxisome)
   Genes: (ACAA1 and HSD17B4 and ACOX1) or (ACAA1 and EHHADH and ACOX1)

200. Fatty Acid Beta Oxidation (C8->C6), Peroxisomal (MAR06344)
   CoA + H2O + NAD+ + O2 + octanoyl-CoA → acetyl-CoA + H+ + H2O2 + hexanoyl-CoA + NADH  (peroxisome)
   Genes: ACAA1 and EHHADH and HSD17B4 and ACOX1
   Evidence: PMID 11411544

201. Fatty Acid Beta Oxidation (C6->C4), Peroxisomal (MAR06284)
   CoA + H2O + hexanoyl-CoA + NAD+ + O2 → acetyl-CoA + butyryl-CoA + H+ + H2O2 + NADH  (peroxisome)
   Genes: ACAA1 and EHHADH and HSD17B4 and ACOX1
   Evidence: PMID 11356164

202. Acylcoa Hydrolase, Peroxisome (MAR10377)
   H2O + hexanoyl-CoA → CoA + H+ + Hexanoate (N-C6:0)  (peroxisome) Closed in the default model.

203. Fatty Acid Beta Oxidation (C18:4->C16:4), Peroxisomal (MAR05366)
   CoA + H2O + NAD+ + O2 + (6Z,9Z,12Z,15Z)-octadecatetraenoyl-CoA → acetyl-CoA + H+ + H2O2 + NADH + 4,7,10,13-Hexadecatetraenoyl Coenzyme A  (peroxisome)
   Genes: ACAA1 and EHHADH and HSD17B4 and ACOX1
   Evidence: PMID 20558530

204. Fatty Acid Beta Oxidation (C16:4->C16:5), Peroxisomal (MAR05300)
   O2 + 4,7,10,13-Hexadecatetraenoyl Coenzyme A → H2O2 + 2,4,7,10,13-Hexadecapentaenoyl Coenzyme A  (peroxisome)
   Genes: ACOX1
   Evidence: PMID 18536048, 17458872

205. Fatty Acid Beta Oxidation (C16:5->C16:4), Peroxisomal (MAR05321)
   H+ + NADPH + 2,4,7,10,13-Hexadecapentaenoyl Coenzyme A → NADP+ + 3,7,10,13-Hexadecatetraenoyl Coenzyme A  (peroxisome)
   Genes: DECR2
   Evidence: PMID 11514237

206. Isomerization (C16:4), Peroxisomal (MAR05309)
   3,7,10,13-Hexadecatetraenoyl Coenzyme A → 2,7,10,13-Hexadecatetraenoyl Coenzyme A  (peroxisome)
   Genes: EHHADH or ECI2
   Evidence: PMID 1495956, 2303409, 10419495, 3582650

207. Fatty Acid Beta Oxidation (C16:4->C14:3), Peroxisomal (MAR05256)
   CoA + H2O + NAD+ + 2,7,10,13-Hexadecatetraenoyl Coenzyme A → acetyl-CoA + H+ + NADH + 5,8,11-Tetradecatrienoyl Coenzyme A  (peroxisome)
   Genes: ACAA1 and EHHADH and HSD17B4
   Evidence: PMID 7876265, 20558530

208. Fatty Acid Beta Oxidation (C14:3->C12:3), Peroxisomal (MAR05178)
   CoA + H2O + NAD+ + O2 + 5,8,11-Tetradecatrienoyl Coenzyme A → acetyl-CoA + H+ + H2O2 + NADH + 3,6,9-Dodecatrienoyl Coenzyme A  (peroxisome)
   Genes: ACAA1 and EHHADH and HSD17B4 and ACOX1
   Evidence: PMID 20558530

209. Isomerization (C12:3), Peroxisomal (MAR05093)
   3,6,9-Dodecatrienoyl Coenzyme A → 2,6,9-Dodecatrienoyl Coenzyme A  (peroxisome)
   Genes: EHHADH or ECI2
   Evidence: PMID 1495956, 2303409, 10419495, 3582650

210. Fatty Acid Beta Oxidation (C12:3->C10:2), Peroxisomal (MAR05086)
   CoA + H2O + NAD+ + 2,6,9-Dodecatrienoyl Coenzyme A → acetyl-CoA + H+ + NADH + 4,7-Decadienoyl Coenzyme A  (peroxisome)
   Genes: ACAA1 and EHHADH and HSD17B4
   Evidence: PMID 20558530, 20064629

211. Fatty Acid Beta Oxidation (C10:2->C10:3), Peroxisomal (MAR04981)
   O2 + 4,7-Decadienoyl Coenzyme A → H2O2 + 2,4,7-Decatrienoyl Coenzyme A  (peroxisome)
   Genes: ACOX1
   Evidence: PMID 18536048, 17458872

212. Fatty Acid Beta Oxidation (C10:3->C10:2), Peroxisomal (MAR05017)
   H+ + NADPH + 2,4,7-Decatrienoyl Coenzyme A → NADP+ + 3,7-Decadienoyl Coenzyme A  (peroxisome)
   Genes: DECR2
   Evidence: PMID 11514237

213. Isomerization (C10:2), Peroxisomal (MAR04991)
   3,7-Decadienoyl Coenzyme A → 2,7-Decadienoyl Coenzyme A  (peroxisome)
   Genes: EHHADH or ECI2
   Evidence: PMID 1495956, 2303409, 10419495, 3582650

214. Fatty Acid Beta Oxidation (C10:2->C8:1), Peroxisomal (MAR04987)
   CoA + H2O + NAD+ + 2,7-Decadienoyl Coenzyme A → acetyl-CoA + H+ + NADH + 5-Octenoyl Coenzyme A  (peroxisome)
   Genes: ACAA1 and EHHADH and HSD17B4
   Evidence: PMID 20558530

215. Fatty Acid Beta Oxidation (C8:1->C6:1), Peroxisomal (MAR06322)
   CoA + H2O + NAD+ + O2 + 5-Octenoyl Coenzyme A → acetyl-CoA + H+ + H2O2 + NADH + 3-Hexenoyl Coenzyme A  (peroxisome)
   Genes: ACAA1 and EHHADH and HSD17B4 and ACOX1
   Evidence: PMID 20558530

216. Isomerization (C6:1), Peroxisomal (MAR06282)
   3-Hexenoyl Coenzyme A → (2E)-hexenoyl-CoA  (peroxisome)
   Genes: EHHADH or ECI2
   Evidence: PMID 1495956, 2303409, 10419495, 3582650

217. Fatty Acid Beta Oxidation (C6:1->C4:0), Peroxisomal (MAR06280)
   (2E)-hexenoyl-CoA + CoA + H2O + NAD+ → acetyl-CoA + butyryl-CoA + H+ + NADH  (peroxisome)
   Genes: ACAA1 and EHHADH and HSD17B4
   Evidence: PMID 20064629

218. Fatty Acid Beta Oxidation (C22:5->C22:6), Peroxisomal (MAR05382)
   (4Z,7Z,10Z,13Z,16Z)-docosapentaenoyl-CoA + O2 → H2O2 + 2,4,7,10,13,16-Docosahexenoyl Coenzyme A  (peroxisome)
   Genes: ACOX1
   Evidence: PMID 18536048, 17458872

219. Fatty Acid Beta Oxidation (C22:6->C22:5), Peroxisomal (MAR05405)
   H+ + NADPH + 2,4,7,10,13,16-Docosahexenoyl Coenzyme A → NADP+ + 3,7,10,13,16-Docosapentenoyl Coenzyme A  (peroxisome)
   Genes: DECR2
   Evidence: PMID 11514237

220. Isomerization (C22:5), Peroxisomal (MAR05402)
   3,7,10,13,16-Docosapentenoyl Coenzyme A → 2,7,10,13,16-Docosapentenoyl Coenzyme A  (peroxisome)
   Genes: EHHADH or ECI2
   Evidence: PMID 1495956, 2303409, 10419495, 3582650

221. Fatty Acid Beta Oxidation (C22:5->C20:4), Peroxisomal (MAR05379)
   CoA + H2O + NAD+ + 2,7,10,13,16-Docosapentenoyl Coenzyme A → acetyl-CoA + H+ + NADH + 5,8,11,14-Eicosatetraenoyl Coenzyme A  (peroxisome)
   Genes: ACAA1 and EHHADH and HSD17B4
   Evidence: PMID 20064629

222. Fatty Acid Beta Oxidation (C20:4->C20:5), Peroxisomal (MAR05374)
   O2 + 5,8,11,14-Eicosatetraenoyl Coenzyme A → H2O2 + 2,5,8,11,14-Eicosapentaenoyl Coenzyme A  (peroxisome)
   Genes: ACOX1
   Evidence: PMID 18536048, 17458872

223. Fatty Acid Beta Oxidation (C20:5->C18:4), Peroxisomal (MAR05375)
   CoA + H2O + NAD+ + 2,5,8,11,14-Eicosapentaenoyl Coenzyme A → acetyl-CoA + H+ + NADH + 3,6,9,12-Octadecatetraenoyl Coenzyme A  (peroxisome)
   Genes: ACAA1 and EHHADH and HSD17B4
   Evidence: PMID 20064629

224. Isomerization (C18:4), Peroxisomal (MAR05368)
   3,6,9,12-Octadecatetraenoyl Coenzyme A → 2,6,9,12-Octadecatetraenoyl Coenzyme A  (peroxisome)
   Genes: EHHADH or ECI2
   Evidence: PMID 1495956, 2303409, 10419495, 3582650

225. Fatty Acid Beta Oxidation (C18:4->C16:3), Peroxisomal (MAR05364)
   CoA + H2O + NAD+ + 2,6,9,12-Octadecatetraenoyl Coenzyme A → acetyl-CoA + H+ + NADH + 4,7,10-Hexadecatrienoyl Coenzyme A  (peroxisome)
   Genes: ACAA1 and EHHADH and HSD17B4
   Evidence: PMID 20064629

226. Fatty Acid Beta Oxidation (C16:3->C16:4), Peroxisomal (MAR05196)
   O2 + 4,7,10-Hexadecatrienoyl Coenzyme A → H2O2 + 2,4,7,10-Hexadecatetraenoyl Coenzyme A  (peroxisome)
   Genes: ACOX1
   Evidence: PMID 18536048, 17458872

227. Fatty Acid Beta Oxidation (C16:4->C16:3), Peroxisomal (MAR05293)
   H+ + NADPH + 2,4,7,10-Hexadecatetraenoyl Coenzyme A → NADP+ + 3,7,10-Hexadecatrienoyl Coenzyme A  (peroxisome)
   Genes: DECR2
   Evidence: PMID 11514237

228. Isomerization (C16:3), Peroxisomal (MAR05235)
   3,7,10-Hexadecatrienoyl Coenzyme A → 2,7,10-Hexadecatrienoyl Coenzyme A  (peroxisome)
   Genes: EHHADH or ECI2
   Evidence: PMID 1495956, 2303409, 10419495, 3582650

229. Fatty Acid Beta Oxidation (C16:3->C14:2), Peroxisomal (MAR05193)
   CoA + H2O + NAD+ + 2,7,10-Hexadecatrienoyl Coenzyme A → acetyl-CoA + H+ + NADH + 5,8-Tetradecadienoyl Coenzyme A  (peroxisome)
   Genes: ACAA1 and EHHADH and HSD17B4
   Evidence: PMID 20558530

230. Fatty Acid Beta Oxidation (C14:2->C12:2), Peroxisomal (MAR05175)
   CoA + H2O + NAD+ + O2 + 5,8-Tetradecadienoyl Coenzyme A → acetyl-CoA + H+ + H2O2 + NADH + 3,6-Dodecadienoyl Coenzyme A  (peroxisome)
   Genes: ACAA1 and EHHADH and HSD17B4 and ACOX1
   Evidence: PMID 20558530

231. Isomerization (C12:2), Peroxisomal (MAR05081)
   3,6-Dodecadienoyl Coenzyme A → 2,6-Dodecadienoyl Coenzyme A  (peroxisome)
   Genes: EHHADH or ECI2
   Evidence: PMID 1495956, 2303409, 10419495, 3582650

232. Fatty Acid Beta Oxidation (C12:2->C10:1), Peroxisomal (MAR06483)
   CoA + H2O + NAD+ + 2,6-Dodecadienoyl Coenzyme A → 4-cis-decenoyl-CoA + acetyl-CoA + H+ + NADH  (peroxisome)
   Genes: ACAA1 and EHHADH and HSD17B4
   Evidence: PMID 20558530

233. RE1519X (MAR02818), EC 1.3.99.13
   4-cis-decenoyl-CoA + FAD → 2-trans-4-cis-decadienoyl-CoA + FADH2  (peroxisome)
   Genes: ACOX3 or ACOX1
   Evidence: PMID 10407780, 11356167, 8973539 Closed in the default model.

234. Fatty Acid Beta Oxidation (C10:2->C10:1), Peroxisomal (MAR04974)
   2-trans-4-cis-decadienoyl-CoA + H+ + NADPH → NADP+ + trans-3-decenoyl-CoA  (peroxisome)
   Genes: DECR2
   Evidence: PMID 11514237 Closed in the default model.

235. Fatty Acid Beta Oxidation (C10:1->C10:2), Peroxisomal (MAR04966)
   4-cis-decenoyl-CoA + O2 → 2-trans-4-cis-decadienoyl-CoA + H2O2  (peroxisome)
   Genes: ACOX1
   Evidence: PMID 18536048, 17458872

236. Beta Oxidation of Long Chain Fatty Acid (MAR01001), EC 4.2.1.74
   (6Z,9Z,12Z,15Z,18Z,21Z)-tetracosahexaenoyl-CoA + CoA + H2O + NAD+ + O2 → (4Z,7Z,10Z,13Z,16Z,19Z)-docosahexaenoyl-CoA + acetyl-CoA + H+ + H2O2 + NADH  (peroxisome)
   Genes: (ACAA1 and HSD17B4 and ACOX1) or (ACAA1 and EHHADH and ACOX1)

237. Beta Oxidation of Long Chain Fatty Acid (MAR00972), EC 4.2.1.74
   (4Z,7Z,10Z,13Z,16Z,19Z)-docosahexaenoyl-CoA + CoA + H2O + NAD+ → acetyl-CoA + H+ + NADH + (5Z,8Z,11Z,14Z,17Z)-eicosapentaenoyl-CoA  (peroxisome)
   Genes: (ACAA1 and HSD17B4 and ACOX1) or (ACAA1 and EHHADH and ACOX1)

238. Beta Oxidation of Long Chain Fatty Acid (MAR01005), EC 4.2.1.74
   CoA + H2O + hexacosanoyl-CoA + NAD+ + O2 → acetyl-CoA + H+ + H2O2 + NADH + tetracosanoyl-CoA  (peroxisome)
   Genes: (ACAA1 and HSD17B4 and ACOX1) or (ACAA1 and EHHADH and ACOX1)

239. Beta Oxidation of Long Chain Fatty Acid (MAR00974), EC 4.2.1.74
   2 CoA + 2 H2O + 2 NAD+ + 2 O2 + tetracosanoyl-CoA → 2 acetyl-CoA + eicosanoyl-CoA + 2 H+ + 2 H2O2 + 2 NADH  (peroxisome)
   Genes: (ACAA1 and HSD17B4 and ACOX1) or (ACAA1 and EHHADH and ACOX1)

240. Beta Oxidation of Long Chain Fatty Acid (MAR00872), EC 4.2.1.74
   CoA + eicosanoyl-CoA + H2O + NAD+ + O2 → acetyl-CoA + H+ + H2O2 + NADH + stearoyl-CoA  (peroxisome)
   Genes: (ACAA1 and HSD17B4 and ACOX1) or (ACAA1 and EHHADH and ACOX1)

241. Beta Oxidation of Long Chain Fatty Acid (MAR00777), EC 2.3.1.16
   CoA + H2O + NAD+ + O2 + stearoyl-CoA → acetyl-CoA + H+ + H2O2 + NADH + palmitoyl-CoA  (peroxisome)
   Genes: (ACAA1 and HSD17B4 and ACOX1) or (ACAA1 and EHHADH and ACOX1)

242. Beta Oxidation of Long Chain Fatty Acid (MAR00759), EC 4.2.1.74
   4 CoA + 4 H2O + 4 NAD+ + 4 O2 + palmitoyl-CoA → 4 acetyl-CoA + 4 H+ + 4 H2O2 + 4 NADH + octanoyl-CoA  (peroxisome)
   Genes: (ACAA1 and HSD17B4 and ACOX1) or (ACAA1 and EHHADH and ACOX1)

243. Palmitoyl Coenzyme A:L-Carnitine O-Palmitoyltransferase (MAR02121), EC 2.3.1.21
   L-carnitine + palmitoyl-CoA ⇌ CoA + L-palmitoylcarnitine  (peroxisome)
   Genes: CPT1A and CPT2
   Evidence: PMID 1735445, 1988962, 2355017, 6361812, 7892212

244. Fatty Acid Beta Oxidation (C16->C14), Peroxisomal (MAR05327)
   CoA + H2O + NAD+ + O2 + palmitoyl-CoA → acetyl-CoA + H+ + H2O2 + myristoyl-CoA + NADH  (peroxisome)
   Genes: ACAA1 and EHHADH and HSD17B4 and ACOX1
   Evidence: PMID 11411544, 7876265

245. Fatty Acid Beta Oxidation (C14->C12), Peroxisomal (MAR05180)
   CoA + H2O + myristoyl-CoA + NAD+ + O2 → acetyl-CoA + H+ + H2O2 + lauroyl-CoA + NADH  (peroxisome)
   Genes: ACAA1 and EHHADH and HSD17B4 and ACOX1
   Evidence: PMID 11411544

246. Fatty Acid Beta Oxidation (C12->C10), Peroxisomal (MAR05097)
   CoA + H2O + lauroyl-CoA + NAD+ + O2 → acetyl-CoA + decanoyl-CoA + H+ + H2O2 + NADH  (peroxisome)
   Genes: ACAA1 and EHHADH and HSD17B4 and ACOX1
   Evidence: PMID 11411544

247. Fatty Acid Beta Oxidation (C10->C8), Peroxisomal (MAR05025)
   CoA + decanoyl-CoA + H2O + NAD+ + O2 → acetyl-CoA + H+ + H2O2 + NADH + octanoyl-CoA  (peroxisome)
   Genes: ACAA1 and EHHADH and HSD17B4 and ACOX1
   Evidence: PMID 11411544

248. Fatty Acid Beta Oxidation (C24->C22), Peroxisomal (MAR05431)
   CoA + H2O + NAD+ + O2 + tetracosanoyl-CoA → acetyl-CoA + docosanoyl-CoA + H+ + H2O2 + NADH  (peroxisome)
   Genes: ACAA1 and EHHADH and HSD17B4 and ACOX1
   Evidence: PMID 2117919

249. Fatty Acid Beta Oxidation (C22->C20), Peroxisomal (MAR05421)
   CoA + docosanoyl-CoA + H2O + NAD+ + O2 → acetyl-CoA + eicosanoyl-CoA + H+ + H2O2 + NADH  (peroxisome)
   Genes: ACAA1 and EHHADH and HSD17B4 and ACOX1
   Evidence: PMID 11124748

250. Heptadecanoate Transport into the Mitochondria (MAR01452), EC 1.1.1.88
   heptadecanoylcarnitine [cytosol] ⇌ heptadecanoylcarnitine [mitochondria]
   Genes: SLC25A20
   Evidence: PMID 14598172

251. Lecithin-Cholesterol Acyltransferase (MAR01475), EC 2.3.1.43
   cholesterol + PC-LD pool → cholesterol-ester pool + 2-lysolecithin pool  (extracellular)
   Genes: LCAT
   Evidence: PMID 11435418, 11966470

252. Transport into the Mitochondria (Carnitine) (MAR01486), EC 4.4.1.5
   (6Z,9Z)-octadecadienoylcarnitine [cytosol] ⇌ (6Z,9Z)-octadecadienoylcarnitine [mitochondria]
   Genes: SLC25A20

253. Transport into the Mitochondria (Carnitine) (MAR01487)
   linoleic-carnitine [cytosol] ⇌ linoleic-carnitine [mitochondria]
   Genes: SLC25A20

254. Transport into the Mitochondria (Carnitine) (MAR01492)
   gamma-linolenoylcarnitine [cytosol] ⇌ gamma-linolenoylcarnitine [mitochondria]
   Genes: SLC25A20

255. Transport into the Cytosol from Peroxisome (Carnitine) (MAR01587)
   O-propanoylcarnitine [peroxisome] → O-propanoylcarnitine [cytosol]
   Evidence: PMID 7654220

256. Transport into the Mitochondria from Cytosol (Carnitine) (MAR01588)
   O-propanoylcarnitine [cytosol] ⇌ O-propanoylcarnitine [mitochondria]
   Genes: SLC25A20
   Evidence: PMID 7654220

257. Pentadecanoate Transport into the Mitochondria (MAR01671), EC 4.2.1.17
   pentadecanoylcarnitine [cytosol] ⇌ pentadecanoylcarnitine [mitochondria]
   Genes: SLC25A20
   Evidence: PMID 14598172

258. Transport into the Mitochondria (Carnitine) (MAR01721), EC 2.4.99.7
   (6Z,9Z,12Z,15Z)-octadecatetraenoylcarnitine [cytosol] ⇌ (6Z,9Z,12Z,15Z)-octadecatetraenoylcarnitine [mitochondria]
   Genes: SLC25A20

259. Transport into the Mitochondria (Carnitine) (MAR01755)
   (9Z,12Z,15Z,18Z,21Z)-tetracosapentaenoylcarnitine [cytosol] ⇌ (9Z,12Z,15Z,18Z,21Z)-tetracosapentaenoylcarnitine [mitochondria]
   Genes: SLC25A20

260. Transport into the Mitochondria (Carnitine) (MAR01763), EC 3.6.1.15
   (6Z,9Z,12Z,15Z,18Z)-tetracosapentaenoylcarnitine [cytosol] ⇌ (6Z,9Z,12Z,15Z,18Z)-tetracosapentaenoylcarnitine [mitochondria]
   Genes: SLC25A20

261. Transport into the Mitochondria (Carnitine) (MAR01775)
   (9Z,12Z,15Z,18Z)-tetracosatetraenoylcarnitine [cytosol] ⇌ (9Z,12Z,15Z,18Z)-tetracosatetraenoylcarnitine [mitochondria]
   Genes: SLC25A20

262. Transport into the Mitochondria (Carnitine) (MAR01799), EC 1.11.1.7
   (5Z,8Z,11Z,14Z,17Z)-eicosapentaenoylcarnitine [cytosol] ⇌ (5Z,8Z,11Z,14Z,17Z)-eicosapentaenoylcarnitine [mitochondria]
   Genes: SLC25A20

263. Transport into the Mitochondria (Carnitine) (MAR01814), EC 2.7.1.28
   tetradecenoylcarnitine(5) [cytosol] ⇌ tetradecenoylcarnitine(5) [mitochondria]
   Genes: SLC25A20

264. Palmitoyl Coenzyme A:L-Carnitine O-Palmitoyltransferase (MAR02122), EC 2.3.1.21
   L-carnitine + linoleoyl-CoA → CoA + linoleic-carnitine  (peroxisome)
   Genes: CPT1A and CPT2
   Evidence: PMID 1735445, 1988962, 2355017, 6361812, 7892212

265. Long-Chain-Fatty-Acid---Coa Ligase (MAR02310), EC 6.2.1.3
   ATP + CoA + palmitolate → AMP + PPi + (2E)-hexadecenoyl-CoA  (endoplasmic reticulum)
   Genes: ACSL4 or ACSL3 or ACSBG2 or SLC27A2 or ACSL1 or ACSL6 or ACSL5
   Evidence: PMID 8584017

266. Long-Chain-Fatty-Acid---Coa Ligase (MAR02312), EC 6.2.1.3
   ATP + CoA + palmitolate → AMP + PPi + (2E)-hexadecenoyl-CoA  (cytosol)
   Genes: ACSL4 or ACSL3 or ACSBG2 or SLC27A2 or ACSL1 or ACSL6 or ACSL5
   Evidence: PMID 8584017 Closed in the default model.

267. Long-Chain-Fatty-Acid---Coa Ligase (MAR02313), EC 6.2.1.3
   ATP + CoA + 8 H+ + stearidonic acid → AMP + PPi + stearoyl-CoA  (endoplasmic reticulum)
   Genes: ACSL4 or ACSL3 or ACSBG2 or SLC27A2 or ACSL1 or ACSL6 or ACSL5
   Evidence: PMID 8584017 Closed in the default model.

268. Long-Chain-Fatty-Acid---Coa Ligase (MAR02314), EC 6.2.1.3
   ATP + CoA + linolenate → AMP + gamma-linolenoyl-CoA + PPi  (endoplasmic reticulum)
   Genes: ACSL4 or ACSL3 or ACSBG2 or SLC27A2 or ACSL1 or ACSL6 or ACSL5
   Evidence: PMID 8584017 Closed in the default model.

269. Long-Chain-Acyl Coenzyme A Dehydrogenase (MAR02381), EC 2.3.1.86
   3-oxooleoyl-CoA + CoA → acetyl-CoA + palmitoleoyl-CoA  (mitochondria)
   Genes: (HADHB and ACAA2) or (ACAA1 and HADHB)

270. RE1516X (MAR02804), EC 1.3.99.13
   FAD + linoleoyl-CoA ⇌ FADH2 + trans,cis,cis-2,9,12-octadecatrienoyl-CoA  (peroxisome)
   Genes: ACOX3 or ACOX1
   Evidence: PMID 10407780, 11356167, 8973539

271. RE1517X (MAR02808), EC 1.3.99.13
   cis,cis-palmito-7,10-dienoyl-CoA + FAD → FADH2 + trans,cis,cis-2,7,10-hexadecatrienoyl-CoA  (peroxisome)
   Genes: ACOX3 or ACOX1
   Evidence: PMID 10407780, 11356167, 8973539 Closed in the default model.

272. RE1518X (MAR02810), EC 1.3.99.13
   cis,cis-myristo-5,8-dienoyl-CoA + FAD → FADH2 + trans-2-cis,cis-5,8-tetradecatrienoyl-CoA  (peroxisome)
   Genes: ACOX3 or ACOX1
   Evidence: PMID 10407780, 11356167, 8973539 Closed in the default model.

273. Long-Chain-Fatty-Acid- Coenzyme A Ligase (MAR03273), EC 6.2.1.3
   ATP + CoA + palmitolate → AMP + palmitoleoyl-CoA + PPi  (mitochondria)
   Genes: ACSL4 or ACSL3 or ACSL1 or ACSL6 or ACSL5
   Evidence: PMID 10479480, 9784915

274. RE2913X (MAR03276), EC 1.3.99.3
   FAD + palmitoleoyl-CoA → FADH2 + trans,cis-hexadeca-2,9-dienoyl-CoA  (peroxisome)
   Genes: ACOX3 or ACOX1
   Evidence: PMID 1047780, 11135616, 8973539 Closed in the default model.

275. RE2914X (MAR03289), EC 1.3.99.3
   (7Z)-tetradecenoyl-CoA + FAD → FADH2 + trans,cis-myristo-2,7-dienoyl-CoA  (peroxisome)
   Genes: ACOX3 or ACOX1
   Evidence: PMID 1047780, 11135616, 8973539 Closed in the default model.

276. Acyl Coenzyme A Oxidase (MAR03371), EC 1.3.3.6
   cis,cis-myristo-5,8-dienoyl-CoA + O2 → H2O2 + trans-2-cis,cis-5,8-tetradecatrienoyl-CoA  (mitochondria)
   Genes: ACOX1
   Evidence: PMID 10407780, 7775433

277. Dodecenoyl Coenzyme A Isomerase (MAR03374), EC 5.3.3.8
   trans-2-cis,cis-5,8-tetradecatrienoyl-CoA ⇌ (3E,5Z,8Z)-Tetradecatrienoyl Coenzyme A  (mitochondria)
   Genes: EHHADH or ECI1 or ECI2
   Evidence: PMID 10407780, 7775433

278. RE3000M (MAR03376), EC 2.3.1.16
   (3E,5Z,8Z)-Tetradecatrienoyl Coenzyme A ⇌ Trans-2-Cis,Cis-4,8-Tetradecatrienoyl Coenzyme A  (mitochondria)
   Genes: ECH1
   Evidence: PMID 10407780, 7775433

279. 2,4-Dienoyl Coenzyme A Reductase (NADPH) (MAR03377), EC 1.3.1.34
   H+ + NADPH + Trans-2-Cis,Cis-4,8-Tetradecatrienoyl Coenzyme A ⇌ NADP+ + Trans-3-Cis-8-Tetradecadienoyl Coenzyme A  (mitochondria)
   Genes: DECR1
   Evidence: PMID 10407780, 7775433

280. Dodecenoyl Coenzyme A Isomerase (MAR03378), EC 5.3.3.8
   Trans-2-Cis-8-Tetradecadienoyl Coenzyme A ⇌ Trans-3-Cis-8-Tetradecadienoyl Coenzyme A  (mitochondria)
   Genes: EHHADH or ECI1 or ECI2
   Evidence: PMID 10407780, 7775433

281. Enoyl Coenzyme A Hydratase (MAR03379), EC 4.2.1.17
   H2O + Trans-2-Cis-8-Tetradecadienoyl Coenzyme A ⇌ (3S)-3-Hydroxy-Cis-8-Tetradecenoyl Coenzyme A  (mitochondria)
   Genes: HADHA or EHHADH or ECHS1 or HADHB
   Evidence: PMID 10407780, 7775433

282. 3-Hydroxyacyl Coenzyme A Dehydrogenase (MAR03380), EC 1.1.1.35
   NAD+ + (3S)-3-Hydroxy-Cis-8-Tetradecenoyl Coenzyme A ⇌ H+ + NADH + 3-Oxo-Cis-8-Tetradecenoyl Coenzyme A  (mitochondria)
   Genes: HSD17B10 or EHHADH or HSD17B4 or HADH
   Evidence: PMID 10407780, 7775433

283. Phytanate- Coenzyme A Ligase (MAR03389), EC 6.2.1.24
   ATP + CoA + phytanic acid ⇌ AMP + PPi + 3(S)-Phytanoyl Coenzyme A  (peroxisome)
   Genes: SLC27A2
   Evidence: PMID 11356164

284. Phytanoyl Coenzyme A Dioxygenase (MAR03384), EC 1.14.11.18
   AKG + O2 + 3(S)-Phytanoyl Coenzyme A → CO2 + succinate + 3(S)-2-Hydroxyphytanoyl Coenzyme A  (peroxisome)
   Genes: PHYH
   Evidence: PMID 8954107

285. RE3072X (MAR03385), EC 1.2.1.3
   3(S)-2-Hydroxyphytanoyl Coenzyme A ⇌ 2(S)-pristanal + formyl-CoA  (peroxisome)
   Genes: HACL1
   Evidence: PMID 10468558

286. Long-Chain-Aldehyde Dehydrogenase (MAR03386), EC 1.2.1.48
   2(S)-pristanal + H2O + NAD+ ⇌ 2 H+ + NADH + pristanic acid  (peroxisome)
   Evidence: PMID 11356164, 9662422

287. Long-Chain-Fatty-Acid- Coenzyme A Ligase (MAR03387), EC 6.2.1.3
   ATP + CoA + pristanic acid ⇌ (2S)-pristanoyl-CoA + AMP + PPi  (peroxisome)
   Genes: ACSL4 or ACSL3 or SLC27A2 or ACSL1 or ACSL6 or ACSL5
   Evidence: PMID 11060359, 11356164

288. Fatty Acid Activation (C15), Peroxisomal (MAR05183)
   ATP + CoA + pristanic acid → AMP + PPi + Pristanoyl Coenzyme A  (peroxisome)
   Genes: SLC27A2
   Evidence: PMID 11591435, 10198260

289. Peroxisomal Lumped Long Chain Fatty Acid Oxidation (MAR01600), EC 3.1.4.17
   3 CoA + 3 H2O + 3 NAD+ + 2 O2 + Pristanoyl Coenzyme A → acetyl-CoA + 5 H+ + 2 H2O2 + 3 NADH + 2 propanoyl-CoA + 4,8-Dimethylnonanoyl Coenzyme A  (peroxisome)
   Genes: ACAA1 and ACOX3 and EHHADH and HSD17B4
   Evidence: PMID 11591435, 12814641, 15599942, 1679347, 7487879, 8188243

290. Carnitine Dimethyl Nonanoyl Transferase, Revsible, Peroxisomal (MAR00139), EC 2.3.1.7
   L-carnitine + 4,8-Dimethylnonanoyl Coenzyme A ⇌ CoA + 4,8-dimethylnonanoylcarnitine  (peroxisome)
   Genes: CROT or CRAT
   Evidence: PMID 15464416, 7829107

291. Peroxisomal Acyl Coenzyme A Thioesterase (MAR01674)
   H2O + Pristanoyl Coenzyme A → CoA + H+ + pristanic acid  (peroxisome)
   Genes: ACOT2
   Evidence: PMID 10944470

292. Fatty Acid Beta Oxidation (C15Br->C13Br), Peroxisomal (MAR05184)
   CoA + H2O + NAD+ + O2 + Pristanoyl Coenzyme A → 4,8,12-trimethyltridecanoyl-CoA + H+ + H2O2 + NADH + propanoyl-CoA  (peroxisome)
   Genes: ACAA1 and ACOX3 and EHHADH and HSD17B4
   Evidence: PMID 11591435

293. Fatty Acid Beta Oxidation (C13Br->C11Br), Peroxisomal (MAR05108)
   4,8,12-trimethyltridecanoyl-CoA + CoA + H2O + NAD+ + O2 → acetyl-CoA + H+ + H2O2 + NADH + 2,6,10-Trimethyl Undecanoyl Coenzyme A  (peroxisome)
   Genes: ACAA1 and ACOX3 and EHHADH and HSD17B4
   Evidence: PMID 11591435

294. Fatty Acid Beta Oxidation (C11Br->C9Br), Peroxisomal (MAR05028)
   CoA + H2O + NAD+ + O2 + 2,6,10-Trimethyl Undecanoyl Coenzyme A → H+ + H2O2 + NADH + propanoyl-CoA + 4,8-Dimethylnonanoyl Coenzyme A  (peroxisome)
   Genes: ACAA1 and ACOX3 and EHHADH and HSD17B4
   Evidence: PMID 11591435

295. RE3110R (MAR03399), EC 3.3.2.9
   (6Z,9Z,12Z,15Z)-octadecatetraenoyl-CoA + H+ + malonyl-CoA → CO2 + CoA + 3-keto-eicosa-8,11,14,17-all-cis-tetraenoyl-CoA  (endoplasmic reticulum)
   Genes: ELOVL5 or ELOVL1 or ELOVL6 or ELOVL2
   Evidence: PMID 10970790

296. RE3112R (MAR03401), EC 3.1.3.59
   H+ + NADPH + 3-keto-eicosa-8,11,14,17-all-cis-tetraenoyl-CoA ⇌ NADP+ + 3(S)-hydroxy-all-cis-8,11,14,17-eicosatetraenoyl-CoA  (endoplasmic reticulum)
   Genes: ELOVL1
   Evidence: PMID 10970790

297. RE3113R (MAR03402)
   3(S)-hydroxy-all-cis-8,11,14,17-eicosatetraenoyl-CoA ⇌ H2O + eicosa-(2E,8Z,11Z,14Z,17Z)-pentaenoyl-CoA  (endoplasmic reticulum)
   Genes: ELOVL1
   Evidence: PMID 10970790

298. RE3106R (MAR03395)
   H+ + NADPH + eicosa-(2E,8Z,11Z,14Z,17Z)-pentaenoyl-CoA ⇌ (8Z,11Z,14Z,17Z)-eicosatetraenoyl-CoA + NADP+  (endoplasmic reticulum)
   Genes: ELOVL1
   Evidence: PMID 10970790

299. RE3170R (MAR03500)
   (8Z,11Z,14Z,17Z)-eicosatetraenoyl-CoA + H+ + malonyl-CoA → CO2 + CoA + 3-oxo-docosa-10,13,16,19-all-cis-tetraenoyl-CoA  (endoplasmic reticulum)
   Genes: ELOVL5 or ELOVL1 or ELOVL6 or ELOVL2
   Evidence: PMID 10970790

300. RE3171R (MAR03502), EC 6.2.1.3
   H+ + NADPH + 3-oxo-docosa-10,13,16,19-all-cis-tetraenoyl-CoA ⇌ NADP+ + 3(S)-hydroxy-docosa-10,13,16,19-all-cis-tetraenoyl-CoA  (endoplasmic reticulum)
   Genes: ELOVL1
   Evidence: PMID 10970790

301. RE3172R (MAR03504)
   3(S)-hydroxy-docosa-10,13,16,19-all-cis-tetraenoyl-CoA ⇌ H2O + trans,cis,cis,cis,cis-2,10,13,16,19-docosapentaenoyl-CoA  (endoplasmic reticulum)
   Genes: ELOVL1
   Evidence: PMID 10970790

302. RE3169R (MAR03499), EC 1.1.1.35
   H+ + NADPH + trans,cis,cis,cis,cis-2,10,13,16,19-docosapentaenoyl-CoA ⇌ 10,13,16,19-docosatetraenoyl-CoA + NADP+  (endoplasmic reticulum)
   Genes: ELOVL1
   Evidence: PMID 10970790

303. RE3174R (MAR03516)
   10,13,16,19-docosatetraenoyl-CoA + H+ + malonyl-CoA → CO2 + CoA + 3-oxo-tetracosa-12,15,18,21-all-cis-tetraenoyl-CoA  (endoplasmic reticulum)
   Genes: ELOVL5 or ELOVL1 or ELOVL6 or ELOVL2
   Evidence: PMID 10970790

304. RE3175R (MAR03518)
   H+ + NADPH + 3-oxo-tetracosa-12,15,18,21-all-cis-tetraenoyl-CoA ⇌ NADP+ + 3(S)-hydroxy-tetracosa-12,15,18,21-all-cis-tetraenoyl-CoA  (endoplasmic reticulum)
   Genes: ELOVL1
   Evidence: PMID 10970790